Microbial metabolism in diverse environments - Bradyrhizobium sp. 62B (part 1 of 2)
KEGG pathway bray01120
Organism: Bradyrhizobium sp. 62B (Prokaryotes > Bacteria > Alphaproteobacteria > Bradyrhizobium)
Projected from a reference pathway through KEGG orthologs, so not all of it need apply to this organism.
Only part of this genome's gene assignments is listed here.
Class: Pathway map

Pentose phosphate pathway, oxidative phase, glucose-6P => ribulose-5P (module M00006, complete in this genome):
(1) beta-D-Glucose 6-phosphate <=> D-Glucono-1,5-lactone 6-phosphate. beta-D-Glucose 6-phosphate + NADP+ <=> D-Glucono-1,5-lactone 6-phosphate + NADPH + H+ (R02736, EC 1.1.1.363, 1.1.1.49). Catalysed by glucose-6-phosphate 1-dehydrogenase: zwf (ML401_27725). Alternatively: beta-D-Glucose 6-phosphate + NAD+ <=> D-Glucono-1,5-lactone 6-phosphate + NADH + H+ (R10907, EC 1.1.1.363). Catalysed by glucose-6-phosphate 1-dehydrogenase: zwf.
(2) D-Glucono-1,5-lactone 6-phosphate <=> 6-Phospho-D-gluconate. D-Glucono-1,5-lactone 6-phosphate + H2O <=> 6-Phospho-D-gluconate (R02035, EC 3.1.1.31). Catalysed by 6-phosphogluconolactonase: pgl (ML401_27730).
(3) 6-Phospho-D-gluconate <=> D-Ribulose 5-phosphate. 6-Phospho-D-gluconate + NADP+ <=> D-Ribulose 5-phosphate + CO2 + NADPH + H+ (R01528, EC 1.1.1.44). Catalysed by 6-phosphogluconate dehydrogenase: gnd (ML401_27720). Alternatively: 6-Phospho-D-gluconate + NAD+ <=> D-Ribulose 5-phosphate + CO2 + NADH + H+ (R10221, EC 1.1.1.343). Catalysed by 6-phosphogluconate dehydrogenase: gnd.

Denitrification, nitrate => nitrogen (module M00529, complete in this genome):
(1) Nitrate <=> Nitrite. Nitrite + Acceptor + H2O <=> Nitrate + Reduced acceptor (R00798, EC 1.7.99.-). Catalysed by nitrate reductase (cytochrome): napA (ML401_29060).
* Alternative to step 1: Nitrate => Nitrite. 2 Ferrocytochrome + Nitrate <=> 2 Ferricytochrome + Nitrite + H2O (R03071, EC 1.9.6.1). Catalysed by nitrate reductase (cytochrome): napA.
(2) Nitrite <=> Nitric oxide. Nitric oxide + H2O + Ferricytochrome c <=> Nitrite + Ferrocytochrome c + H+ (R00783, EC 1.7.2.1). Catalysed by nitrite reductase (NO-forming): nirK (ML401_29290). Alternatively: Nitric oxide + H2O + Oxidized azurin <=> Nitrite + Reduced azurin + H+ (R00785, EC 1.7.2.1). Catalysed by nitrite reductase (NO-forming): nirK.
(3) Nitric oxide <=> Nitrous oxide. Reaction R00294.
(4) Nitrous oxide <=> Nitrogen. Nitrogen + 2 Ferricytochrome c + H2O <=> Nitrous oxide + 2 Ferrocytochrome c + 2 H+ (R02804, EC 1.7.2.4). Catalysed by nitrous-oxide reductase: nosZ (ML401_16255).

Assimilatory sulfate reduction, sulfate => H2S (module M00176, complete in this genome):
(1) Sulfate <=> Adenylyl sulfate. ATP + Sulfate <=> Diphosphate + Adenylyl sulfate (R00529, EC 2.7.7.4). Catalysed by bifunctional enzyme CysN/CysC: cysN (ML401_00285), cysC (ML401_30175); sulfate adenylyltransferase subunit 2: cysD (ML401_00290), cysD (ML401_30170).
(2) Adenylyl sulfate <=> 3'-Phosphoadenylyl sulfate. ATP + Adenylyl sulfate <=> ADP + 3'-Phosphoadenylyl sulfate (R00509, EC 2.7.1.25). Catalysed by bifunctional enzyme CysN/CysC: cysN, cysC.
(3) 3'-Phosphoadenylyl sulfate <=> Sulfite. Reaction R02021.
(4) Sulfite <=> Hydrogen sulfide. Reaction R00858 or R00859.

CAM (Crassulacean acid metabolism), dark (module M00168, complete in this genome):
(1) Phosphoenolpyruvate + CO2 <=> Oxaloacetate. Orthophosphate + Oxaloacetate <=> H2O + Phosphoenolpyruvate + CO2 (R00345, EC 4.1.1.31). Catalysed by phosphoenolpyruvate carboxylase: ppc (ML401_10120).
(2) Oxaloacetate <=> (S)-Malate. (S)-Malate + NAD+ <=> Oxaloacetate + NADH + H+ (R00342, EC 1.1.1.37). Catalysed by malate dehydrogenase: mdh (ML401_00935).

Reductive citrate cycle (Arnon-Buchanan cycle) (module M00173, partly present):
(1) Acetyl-CoA <=> Pyruvate. Reaction R01196 or R10866.
(2) Pyruvate <=> Phosphoenolpyruvate. ATP + Pyruvate + Orthophosphate <=> AMP + Phosphoenolpyruvate + Diphosphate (R00206, EC 2.7.9.1). Catalysed by pyruvate, orthophosphate dikinase: ppdK (ML401_07960).
(3) Phosphoenolpyruvate <=> Oxaloacetate. Reaction R00345 (ppc), as in step 1 of module M00168.
(4) Oxaloacetate <=> (S)-Malate. Reaction R00342 (mdh), as in step 2 of module M00168.
(5) (S)-Malate <=> Fumarate. (S)-Malate <=> Fumarate + H2O (R01082, EC 4.2.1.2). Catalysed by fumarate hydratase, class II: fumC (ML401_26575).
(6) Fumarate <=> Succinate. Quinone + Succinate <=> Hydroquinone + Fumarate (R02164, EC 1.3.5.1). Catalysed by succinate dehydrogenase flavoprotein subunit: sdhA (ML401_00620), sdhA (ML401_26130); succinate dehydrogenase cytochrome b subunit: sdhC (ML401_00630); succinate dehydrogenase membrane anchor subunit: sdhD (ML401_00625).
(7) Succinate <=> Succinyl-CoA. ATP + Succinate + CoA <=> ADP + Orthophosphate + Succinyl-CoA (R00405, EC 6.2.1.5). Catalysed by succinyl-CoA synthetase alpha subunit: sucD (ML401_00950); succinyl-CoA synthetase beta subunit: sucC (ML401_00940).
(8) Succinyl-CoA <=> 2-Oxoglutarate. Reaction R01197.
(9) 2-Oxoglutarate <=> Isocitrate. Isocitrate + NADP+ <=> 2-Oxoglutarate + CO2 + NADPH + H+ (R00267, EC 1.1.1.42). Catalysed by isocitrate dehydrogenase: ML401_21910.
(10) Isocitrate <=> cis-Aconitate. Isocitrate <=> cis-Aconitate + H2O (R01900, EC 4.2.1.3). Catalysed by aconitate hydratase A / 2-methylisocitrate dehydratase: acnA (ML401_00885).
(11) cis-Aconitate <=> Citrate. Citrate <=> cis-Aconitate + H2O (R01325, EC 4.2.1.3). Catalysed by aconitate hydratase A / 2-methylisocitrate dehydratase: acnA.
(12) Citrate <=> (3S)-Citryl-CoA. Reaction R01322.
(13) (3S)-Citryl-CoA <=> Oxaloacetate + Acetyl-CoA. Reaction R00354.

Reductive pentose phosphate cycle (Calvin cycle) (module M00165, partly present):
(1) CO2 + D-Ribulose 1,5-bisphosphate <=> 3-Phospho-D-glycerate. D-Ribulose 1,5-bisphosphate + CO2 + H2O <=> 2 3-Phospho-D-glycerate (R00024, EC 4.1.1.39). Catalysed by ribulose-bisphosphate carboxylase small chain: ML401_08220.
(2) 3-Phospho-D-glycerate <=> 3-Phospho-D-glyceroyl phosphate. Reaction R01512.
(3) 3-Phospho-D-glyceroyl phosphate <=> D-Glyceraldehyde 3-phosphate. D-Glyceraldehyde 3-phosphate + Orthophosphate + NAD+ <=> 3-Phospho-D-glyceroyl phosphate + NADH + H+ (R01061, EC 1.2.1.12). Catalysed by glyceraldehyde 3-phosphate dehydrogenase (phosphorylating): gap (ML401_29940).
(4) D-Glyceraldehyde 3-phosphate <=> Glycerone phosphate (R01015, EC 5.3.1.1). Catalysed by triosephosphate isomerase (TIM): tpiA (ML401_14955).
(5) D-Glyceraldehyde 3-phosphate + Glycerone phosphate <=> D-Fructose 1,6-bisphosphate. D-Fructose 1,6-bisphosphate <=> Glycerone phosphate + D-Glyceraldehyde 3-phosphate (R01068, EC 4.1.2.13). Catalysed by fructose-bisphosphate aldolase, class II: fba (ML401_08210), fba (ML401_29950).
(6) D-Fructose 1,6-bisphosphate <=> D-Fructose 6-phosphate. D-Fructose 1,6-bisphosphate + H2O <=> D-Fructose 6-phosphate + Orthophosphate (R00762, EC 3.1.3.11). Catalysed by fructose-1,6-bisphosphatase II / sedoheptulose-1,7-bisphosphatase: glpX (ML401_17135).
(7) D-Fructose 6-phosphate + D-Glyceraldehyde 3-phosphate <=> D-Erythrose 4-phosphate + D-Xylulose 5-phosphate. Reaction R01067.
(8) D-Erythrose 4-phosphate + Glycerone phosphate <=> Sedoheptulose 1,7-bisphosphate. Sedoheptulose 1,7-bisphosphate <=> Glycerone phosphate + D-Erythrose 4-phosphate (R01829, EC 4.1.2.13). Catalysed by fructose-bisphosphate aldolase, class II: fba.
(9) From the product of step 7: D-Erythrose 4-phosphate + D-Fructose 6-phosphate <=> Sedoheptulose 7-phosphate + D-Glyceraldehyde 3-phosphate. Reaction R08575.
(10) From the product of step 8: Sedoheptulose 1,7-bisphosphate <=> Sedoheptulose 7-phosphate. Sedoheptulose 1,7-bisphosphate + H2O <=> Sedoheptulose 7-phosphate + Orthophosphate (R01845, EC 3.1.3.11, 3.1.3.37). Catalysed by fructose-1,6-bisphosphatase II / sedoheptulose-1,7-bisphosphatase: glpX.
(11) Sedoheptulose 7-phosphate + D-Glyceraldehyde 3-phosphate <=> D-Ribose 5-phosphate + D-Xylulose 5-phosphate. Reaction R01641.
(12) D-Ribose 5-phosphate <=> D-Ribulose 5-phosphate (R01056, EC 5.3.1.6). Catalysed by ribose 5-phosphate isomerase A: rpiA (ML401_12125).
(13) From the product of step 11: D-Xylulose 5-phosphate <=> D-Ribulose 5-phosphate. D-Ribulose 5-phosphate <=> D-Xylulose 5-phosphate (R01529, EC 5.1.3.1). Catalysed by ribulose-phosphate 3-epimerase: rpe (ML401_08230), rpe (ML401_21605).
(14) D-Ribulose 5-phosphate <=> D-Ribulose 1,5-bisphosphate. Reaction R01523.

Formaldehyde assimilation, serine pathway (module M00346, partly present):
(1) Glycine <=> L-Serine. 5,10-Methylenetetrahydrofolate + Glycine + H2O <=> Tetrahydrofolate + L-Serine (R00945, EC 2.1.2.1). Catalysed by glycine hydroxymethyltransferase: glyA (ML401_13940).
(2) L-Serine <=> Hydroxypyruvate. L-Serine + Glyoxylate <=> Hydroxypyruvate + Glycine (R00588, EC 2.6.1.45). Catalysed by alanine-glyoxylate transaminase / serine-glyoxylate transaminase / serine-pyruvate transaminase: ML401_23230, ML401_23240.
(3) Hydroxypyruvate <=> D-Glycerate. Reaction R01388.
(4) D-Glycerate <=> 2-Phospho-D-glycerate. Reaction R08572.
(5) 2-Phospho-D-glycerate <=> Phosphoenolpyruvate. 2-Phospho-D-glycerate <=> Phosphoenolpyruvate + H2O (R00658, EC 4.2.1.11). Catalysed by enolase 1/2/3: eno (ML401_15010).
(6) Phosphoenolpyruvate <=> Oxaloacetate. Reaction R00345 (ppc), as in step 1 of module M00168.
(7) Oxaloacetate <=> (S)-Malate. Reaction R00342 (mdh), as in step 2 of module M00168.
(8) (S)-Malate <=> L-Malyl-CoA. Reaction R01256.
(9) L-Malyl-CoA <=> Glyoxylate. L-Malyl-CoA <=> Acetyl-CoA + Glyoxylate (R00473, EC 4.1.3.24). Catalysed by malyl-CoA/(S)-citramalyl-CoA lyase: ML401_05185.
(10) Glyoxylate <=> Glycine. Reaction R00588 (ML401_23230, ML401_23240), as in step 2 of module M00346.

Further reactions:
* Acetyl-CoA <=> Malonyl-CoA. ATP + Acetyl-CoA + HCO3- <=> ADP + Orthophosphate + Malonyl-CoA (R00742, EC 6.4.1.2). Catalysed by acetyl-CoA carboxylase, biotin carboxylase subunit: accC (ML401_17470), accC (ML401_35985); acetyl-CoA carboxylase carboxyl transferase subunit alpha: ML401_02125; acetyl-CoA carboxylase carboxyl transferase subunit beta: accD (ML401_34255).
* 3-Hydroxypropionyl-CoA <=> Propenoyl-CoA. 3-Hydroxypropionyl-CoA <=> Propenoyl-CoA + H2O (R03045, EC 4.2.1.17). Catalysed by 3-hydroxyacyl-CoA dehydrogenase / enoyl-CoA hydratase / 3-hydroxybutyryl-CoA epimerase: ML401_07375.
* (S)-Methylmalonyl-CoA <=> (R)-Methylmalonyl-CoA. (R)-Methylmalonyl-CoA <=> (S)-Methylmalonyl-CoA (R02765, EC 5.1.99.1). Catalysed by methylmalonyl-CoA/ethylmalonyl-CoA epimerase: mce (ML401_14535).
* Propanoyl-CoA <=> L-erythro-3-Methylmalyl-CoA. Propanoyl-CoA + Glyoxylate <=> L-erythro-3-Methylmalyl-CoA (R00934, EC 4.1.3.24). Catalysed by malyl-CoA/(S)-citramalyl-CoA lyase: ML401_05185.
* 3-Methylfumaryl-CoA <=> (3S)-Citramalyl-CoA. 3-Methylfumaryl-CoA + H2O <=> (3S)-Citramalyl-CoA (R09282, EC 4.2.1.153). Catalysed by 3-methylfumaryl-CoA hydratase: ML401_05750.
* (3S)-Citramalyl-CoA <=> Acetyl-CoA + Pyruvate (R00237, EC 4.1.3.25). Catalysed by malyl-CoA/(S)-citramalyl-CoA lyase: ML401_05185.
* Crotonoyl-CoA <=> (S)-3-Hydroxybutanoyl-CoA. (S)-3-Hydroxybutanoyl-CoA <=> Crotonoyl-CoA + H2O (R03026, EC 4.2.1.17). Catalysed by 3-hydroxyacyl-CoA dehydrogenase / enoyl-CoA hydratase / 3-hydroxybutyryl-CoA epimerase: ML401_07375.
* (S)-3-Hydroxybutanoyl-CoA <=> Acetoacetyl-CoA. (S)-3-Hydroxybutanoyl-CoA + NAD+ <=> Acetoacetyl-CoA + NADH + H+ (R01975, EC 1.1.1.35). Catalysed by 3-hydroxyacyl-CoA dehydrogenase / enoyl-CoA hydratase / 3-hydroxybutyryl-CoA epimerase: ML401_07375.
* Acetoacetyl-CoA <=> Acetyl-CoA. 2 Acetyl-CoA <=> CoA + Acetoacetyl-CoA (R00238, EC 2.3.1.16, 2.3.1.9). Catalysed by acetyl-CoA C-acetyltransferase: ML401_13010, ML401_24885; acetyl-CoA acyltransferase: ML401_30530.
* Catechol <=> 2-Hydroxymuconate semialdehyde. Catechol + Oxygen <=> 2-Hydroxymuconate semialdehyde (R00816, EC 1.13.11.2). Catalysed by catechol 2,3-dioxygenase: ML401_05610, ML401_32940.
* 4-Methylcatechol <=> 2-Hydroxy-5-methyl-cis,cis-muconic semialdehyde. 4-Methylcatechol + Oxygen <=> 2-Hydroxy-5-methyl-cis,cis-muconic semialdehyde (R05295, EC 1.13.11.2). Catalysed by catechol 2,3-dioxygenase: ML401_05610, ML401_32940.
* Acetoacetyl-CoA <=> (R)-3-Hydroxybutanoyl-CoA. (R)-3-Hydroxybutanoyl-CoA + NADP+ <=> Acetoacetyl-CoA + NADPH + H+ (R01977, EC 1.1.1.36). Catalysed by acetoacetyl-CoA reductase: phbB (ML401_01890).
* Crotonoyl-CoA <=> (2S)-Ethylmalonyl-CoA. (2S)-Ethylmalonyl-CoA + NADP+ <=> Crotonoyl-CoA + CO2 + NADPH + H+ (R09291, EC 1.3.1.85). Catalysed by crotonyl-CoA carboxylase/reductase: ccrA (ML401_37835).
* (2S)-Ethylmalonyl-CoA <=> (2R)-Ethylmalonyl-CoA (R09979, EC 5.1.99.1). Catalysed by methylmalonyl-CoA/ethylmalonyl-CoA epimerase: mce.
* Isocitrate <=> Oxalosuccinate. Isocitrate + NADP+ <=> Oxalosuccinate + NADPH + H+ (R01899, EC 1.1.1.42). Catalysed by isocitrate dehydrogenase: ML401_21910.
* Oxalosuccinate <=> 2-Oxoglutarate. Oxalosuccinate <=> 2-Oxoglutarate + CO2 (R00268, EC 1.1.1.42). Catalysed by isocitrate dehydrogenase: ML401_21910.
* 2-Oxoglutarate <=> L-Glutamate. L-Glutamate + NADP+ + H2O <=> 2-Oxoglutarate + Ammonia + NADPH + H+ (R00248, EC 1.4.1.13). Catalysed by glutamate synthase (NADPH) large chain: gltB (ML401_03940), gltB (ML401_38565).
* trans-Cinnamate <=> cis-3-(3-Carboxyethenyl)-3,5-cyclohexadiene-1,2-diol. trans-Cinnamate + Oxygen + NADH + H+ <=> cis-3-(3-Carboxyethenyl)-3,5-cyclohexadiene-1,2-diol + NAD+ (R06783, EC 1.14.12.19). Catalysed by 3-phenylpropionate/trans-cinnamate dioxygenase ferredoxin component: ML401_38200.
* Phenylacetic acid <=> Phenylacetyl-CoA. ATP + Phenylacetic acid + CoA <=> AMP + Diphosphate + Phenylacetyl-CoA (R02539, EC 6.2.1.30). Catalysed by phenylacetate-CoA ligase: paaK (ML401_09805).
* Phenylacetyl-CoA <=> 2-(1,2-Epoxy-1,2-dihydrophenyl)acetyl-CoA. Phenylacetyl-CoA + Oxygen + NADPH + H+ <=> 2-(1,2-Epoxy-1,2-dihydrophenyl)acetyl-CoA + H2O + NADP+ (R09838, EC 1.14.13.149). Catalysed by ring-1,2-phenylacetyl-CoA epoxidase subunit PaaA: paaA (ML401_09775); ring-1,2-phenylacetyl-CoA epoxidase subunit PaaB: paaB (ML401_09780); ring-1,2-phenylacetyl-CoA epoxidase subunit PaaC: paaC (ML401_09785); ring-1,2-phenylacetyl-CoA epoxidase subunit PaaD: paaD (ML401_09790); ring-1,2-phenylacetyl-CoA epoxidase subunit PaaE: paaE (ML401_09795).
* 5-Carboxy-2-pentenoyl-CoA <=> (3S)-3-Hydroxyadipyl-CoA. 5-Carboxy-2-pentenoyl-CoA + H2O <=> (3S)-3-Hydroxyadipyl-CoA (R06942, EC 4.2.1.17). Catalysed by 3-hydroxyacyl-CoA dehydrogenase / enoyl-CoA hydratase / 3-hydroxybutyryl-CoA epimerase: ML401_07375.
* (3S)-3-Hydroxyadipyl-CoA <=> 3-Oxoadipyl-CoA. (3S)-3-Hydroxyadipyl-CoA + NAD+ <=> 3-Oxoadipyl-CoA + NADH + H+ (R06941, EC 1.1.1.35). Catalysed by 3-hydroxyacyl-CoA dehydrogenase / enoyl-CoA hydratase / 3-hydroxybutyryl-CoA epimerase: ML401_07375.
* 3-Oxoadipyl-CoA <=> Succinyl-CoA. Succinyl-CoA + Acetyl-CoA <=> CoA + 3-Oxoadipyl-CoA (R00829, EC 2.3.1.16, 2.3.1.174). Catalysed by acetyl-CoA acyltransferase: ML401_30530; 3-oxoadipyl-CoA thiolase: pcaF (ML401_33445).
* Acetate <=> Acetyl phosphate. ATP + Acetate <=> ADP + Acetyl phosphate (R00315, EC 2.7.2.1). Catalysed by acetate kinase: ML401_07845.
* Acetate <=> Acetyl-CoA. ATP + Acetate + CoA <=> AMP + Diphosphate + Acetyl-CoA (R00235, EC 6.2.1.1). Catalysed by acetyl-CoA synthetase: acs (ML401_00315), ML401_05295, ML401_13055.
* 10-Formyltetrahydrofolate <=> 5,10-Methenyltetrahydrofolate. 5,10-Methenyltetrahydrofolate + H2O <=> 10-Formyltetrahydrofolate + H+ (R01655, EC 3.5.4.9). Catalysed by methylenetetrahydrofolate dehydrogenase (NADP+) / methenyltetrahydrofolate cyclohydrolase: folD (ML401_00450).
* 5,10-Methenyltetrahydrofolate <=> 5,10-Methylenetetrahydrofolate. 5,10-Methylenetetrahydrofolate + NADP+ <=> 5,10-Methenyltetrahydrofolate + NADPH (R01220, EC 1.5.1.5). Catalysed by methylenetetrahydrofolate dehydrogenase (NADP+) / methenyltetrahydrofolate cyclohydrolase: folD.
* 5,10-Methylenetetrahydrofolate <=> 5-Methyltetrahydrofolate. 5-Methyltetrahydrofolate + NAD+ <=> 5,10-Methylenetetrahydrofolate + NADH + H+ (R07168, EC 1.5.1.54). Catalysed by methylenetetrahydrofolate reductase (NADH): metF (ML401_30460).
* (2R)-3-Sulfolactate <=> 3-Sulfopyruvate. (2R)-3-Sulfolactate + NAD+ <=> 3-Sulfopyruvate + NADH + H+ (R07136, EC 1.1.1.37). Catalysed by malate dehydrogenase: mdh.
* L-Aspartate <=> 4-Phospho-L-aspartate. ATP + L-Aspartate <=> ADP + 4-Phospho-L-aspartate (R00480, EC 2.7.2.4). Catalysed by aspartate kinase: ML401_01940.
* L-Aspartate 4-semialdehyde <=> L-2,4-Diaminobutanoate. L-Glutamate + L-Aspartate 4-semialdehyde <=> 2-Oxoglutarate + L-2,4-Diaminobutanoate (R06977, EC 2.6.1.76). Catalysed by diaminobutyrate-2-oxoglutarate transaminase: ectB (ML401_37505).
* 3,4-Dihydroxyphenylacetate <=> 2-Hydroxy-5-carboxymethylmuconate semialdehyde. 3,4-Dihydroxyphenylacetate + Oxygen <=> 2-Hydroxy-5-carboxymethylmuconate semialdehyde (R03303, EC 1.13.11.15). Catalysed by 3,4-dihydroxyphenylacetate 2,3-dioxygenase: hpaD (ML401_08430).
* 2-Hydroxy-5-carboxymethylmuconate semialdehyde <=> 5-Carboxymethyl-2-hydroxymuconate. 2-Hydroxy-5-carboxymethylmuconate semialdehyde + NAD+ + H2O <=> 5-Carboxymethyl-2-hydroxymuconate + NADH + H+ (R04418, EC 1.2.1.60). Catalysed by 5-carboxymethyl-2-hydroxymuconic-semialdehyde dehydrogenase: hpaE (ML401_08780).
* 2-Dehydro-3-deoxy-6-phospho-D-gluconate <=> Pyruvate + D-Glyceraldehyde 3-phosphate. 2-Dehydro-3-deoxy-6-phospho-D-gluconate <=> D-Glyceraldehyde 3-phosphate + Pyruvate (R05605, EC 4.1.2.14). Catalysed by 2-dehydro-3-deoxyphosphogluconate aldolase / (4S)-4-hydroxy-2-oxoglutarate aldolase: eda (ML401_12865).
* 2-Oxo-2,3-dihydrofuran-5-acetate <=> 3-Oxoadipate. 2-Oxo-2,3-dihydrofuran-5-acetate + H2O <=> 3-Oxoadipate (R02991, EC 3.1.1.24). Catalysed by 3-oxoadipate enol-lactonase: pcaD (ML401_21535).
* 3-(Methylthio)acryloyl-CoA <=> Methanethiol + Acetaldehyde. 3-(Methylthio)acryloyl-CoA + 2 H2O <=> Acetaldehyde + Methanethiol + CoA + CO2 (R10936, EC 4.2.1.155). Catalysed by (methylthio)acryloyl-CoA hydratase: ML401_30650.
* Thiosulfate <=> Sulfate. Thiosulfate + 5 H2O + 8 Ferricytochrome c <=> 2 Sulfate + 8 Ferrocytochrome c + 10 H+ (R10151). Catalysed by L-cysteine S-thiosulfotransferase: soxA (ML401_09025), soxA (ML401_22115), soxA (ML401_32980); L-cysteine S-thiosulfotransferase: soxX (ML401_09040), soxX (ML401_22130), soxX (ML401_32965); sulfane dehydrogenase subunit SoxC: soxC (ML401_22105); sulfur-oxidizing protein SoxY: soxY (ML401_22125); sulfur-oxidizing protein SoxZ: soxZ (ML401_09030), soxZ (ML401_22120), soxZ (ML401_32975).
* (Z)-But-2-ene-1,2,3-tricarboxylate <=> (2S,3R)-3-Hydroxybutane-1,2,3-tricarboxylate. (2S,3R)-3-Hydroxybutane-1,2,3-tricarboxylate <=> (Z)-But-2-ene-1,2,3-tricarboxylate + H2O (R04425, EC 4.2.1.99). Catalysed by aconitate hydratase A / 2-methylisocitrate dehydratase: acnA.
* Acetaldehyde <=> Acetate. Acetaldehyde + NADP+ + H2O <=> Acetate + NADPH + H+ (R00711, EC 1.2.1.-). Catalysed by aldehyde dehydrogenase: adh (ML401_15040).
* Acetylene <=> Ethylene. Acetylene + Reduced ferredoxin + 2 H+ + ATP + H2O <=> Ethylene + Oxidized ferredoxin + ADP + Orthophosphate (R05496, EC 1.18.6.1). Catalysed by nitrogenase molybdenum-iron protein alpha chain: nifD (ML401_37190); nitrogenase iron protein NifH: nifH (ML401_37115).
* Glycolate <=> Glyoxylate. Glycolate + Oxygen <=> Glyoxylate + Hydrogen peroxide (R00475, EC 1.1.3.15). Catalysed by glycolate dehydrogenase FAD-linked subunit: ML401_04425; glycolate dehydrogenase iron-sulfur subunit: glcF (ML401_04440).
* Glycolate <=> Glyoxylate. Glycolate + Acceptor <=> Glyoxylate + Reduced acceptor (R00476, EC 1.1.99.14). Catalysed by glycolate dehydrogenase FAD-linked subunit: ML401_04425; glycolate dehydrogenase iron-sulfur subunit: glcF.
* Fumarate + Acetoacetate <=> 4-Fumarylacetoacetate. Acetoacetate + Fumarate <=> 4-Fumarylacetoacetate + H2O (R01364, EC 3.7.1.2). Catalysed by fumarylacetoacetase: fahA (ML401_01505).
* (S)-Malate <=> Glyoxylate. (S)-Malate + CoA <=> Acetyl-CoA + H2O + Glyoxylate (R00472, EC 2.3.3.9). Catalysed by malate synthase: ML401_30180.
* Pyruvate <=> Phosphoenolpyruvate. ATP + Pyruvate <=> ADP + Phosphoenolpyruvate (R00200, EC 2.7.1.40). Catalysed by pyruvate kinase: pyk (ML401_29545), pyk (ML401_36320).
* Phosphoenolpyruvate <=> 3-Phosphonopyruvate (R00661, EC 5.4.2.9). Catalysed by phosphoenolpyruvate phosphomutase: aepX (ML401_37200).
* Pyruvate <=> Acetyl-CoA. Pyruvate + CoA + NAD+ <=> Acetyl-CoA + CO2 + NADH + H+ (R00209, EC 1.2.1.104). Catalysed by pyruvate dehydrogenase E1 component subunit alpha: pdhA (ML401_15045); pyruvate dehydrogenase E1 component subunit beta: ML401_15050; dihydrolipoyl dehydrogenase: lpdA (ML401_00970), lpdA (ML401_15075).
* L-Glutamate <=> L-Glutamine. 2 L-Glutamate + NADP+ <=> L-Glutamine + 2-Oxoglutarate + NADPH + H+ (R00114, EC 1.4.1.13). Catalysed by glutamate synthase (NADPH) large chain: gltB.
* 2-Oxoglutarate <=> Succinyl-CoA. 2-Oxoglutarate + CoA + NAD+ <=> Succinyl-CoA + CO2 + NADH + H+ (R08549, EC 1.2.1.105). Catalysed by dihydrolipoyl dehydrogenase: lpdA; 2-oxoglutarate dehydrogenase E2 component (dihydrolipoamide succinyltransferase): odhB (ML401_00960).
